AGORA 1.03 Clostridium bolteae ATCC BAA-613: genome-scale metabolic model of Clostridium bolteae ATCC BAA-613
AGORA reconstructs the metabolism of human gut microbes semi-automatically (Magnusdottir et al. 2017, PMID 27893703).

The model has 1256 reactions, 1111 metabolites and 1286 genes. Metabolites by compartment: cytosol 954, extracellular space 157.

Subsystems (reactions, genes):
- Transport, extracellular: 167, 340
- Exchange/demand reaction: 165, 127
- Glycerophospholipid metabolism: 111, 26
- Fatty acid synthesis: 100, 25
- Nucleotide interconversion: 65, 76
- Glycolysis/gluconeogenesis: 33, 52
- Vitamin B12 metabolism: 33, 19
- Cell wall biosynthesis: 26, 22
- Pentose phosphate pathway: 24, 70
- Pyruvate metabolism: 23, 39
- Starch and sucrose metabolism: 23, 17
- Valine, leucine, and isoleucine metabolism: 22, 20
- Folate metabolism: 22, 17
- Arginine and proline metabolism: 21, 45
- Glycine, serine, alanine, and threonine metabolism: 21, 44
- Peptide metabolism: 18, 5
- Pentose and glucuronate interconversions: 17, 34
- Purine catabolism: 17, 44
- NAD metabolism: 17, 13
- Pyrimidine synthesis: 15, 17
- Aminosugar metabolism: 14, 24
- Pyrimidine catabolism: 14, 10
- Glyoxylate and dicarboxylate metabolism: 14, 17
- Methionine and cysteine metabolism: 13, 22
- Histidine metabolism: 13, 16
- Terpenoid backbone biosynthesis: 13, 9
- Fructose and mannose metabolism: 13, 23
- Purine synthesis: 11, 11
- Vitamin B2 metabolism: 11, 12
- Phenylalanine metabolism: 11, 11
- Lysine metabolism: 10, 22
- Vitamin B6 metabolism: 10, 8
- Tryptophan metabolism: 10, 11
- Butanoate metabolism: 9, 14
- Alanine and aspartate metabolism: 9, 25
- Reactions with no subsystem: 9, 17
- Citric acid cycle: 9, 21
- Fatty acid oxidation: 8, 6
- CoA synthesis: 8, 9
- Urea cycle: 7, 14
- Glutamate metabolism: 7, 15
- Galactose metabolism: 7, 12
- Inositol phosphate metabolism: 6, 3
- Plant polysaccharide degradation: 6, 8
- Thiamine metabolism: 6, 10
- Heme synthesis: 5, 3
- Unassigned: 5, 9
- Nucleotide salvage pathway: 4, 3
- Tyrosine metabolism: 4, 5
- Bile acid metabolism: 4, 1
- Lipopolysaccharide biosynthesis: 4, 8
- Ubiquinone and other terpenoid-quinone biosynthesis: 3, 5
- Others: 3, 2
- Cholesterol metabolism: 3, 2
- Propanoate metabolism: 3, 7
- Methane metabolism: 2, 2
- beta-Alanine metabolism: 2, 2
- Biotin metabolism: 2, 3
- Nitrogen metabolism: 2, 1
- Nucleotide sugar metabolism: 2, 3
- tRNA Charging: 2, 1
- Stickland reaction: 2, 0
- Naphthalene degradation: 2, 3
- ROS detoxification: 2, 3
- Tropane, piperidine and pyridine alkaloid biosynthesis: 1, 0
- Phosphonate and phosphinate metabolism: 1, 1
- Glutathione metabolism: 1, 5
- Aminobenzoate degradation: 1, 1
- Tetrahydrobiopterin metabolism: 1, 1
- Miscellaneous: 1, 0
- Squalene and cholesterol synthesis: 1, 1
- Oxidative phosphorylation: 1, 1
- Lipoate metabolism: 1, 2
- Biosynthesis of siderophore group nonribosomal peptides: 1, 1
- Selenoamino acid metabolism: 1, 1
- Sulfur metabolism: 1, 3

Biomass reaction biomass524: 0.020024 acyl carrier protein + 0.016391 Peptidoglycan polymer (n subunits) + 0.31096 L-alanine + 0.020024 S-Adenosyl-L-methionine + 0.22477 L-argininium(1+) + 0.17239 L-asparagine + 0.17239 L-aspartate(1-) + 40.0531 ATP + 0.020024 calcium(2+) + 0.020024 Chloride + 0.020024 Coenzyme A + 0.020024 Co2+ + 0.040362 CTP + 0.020024 Cu2+ + 0.066193 L-cysteine + 0.0098522 dATP + 0.0098522 dCTP + 0.0098522 dGTP + DNA replication + 0.0098522 dTTP + 0.020024 Flavin adenine dinucleotide oxidized + 0.020024 Fe2+ + 0.020024 Fe3+ + 0.30335 L-glutamine + 0.30335 L-glutamate(1-) + 0.47573 Glycine + 0.065512 GTP + 35.2379 Water + 0.095242 L-histidine + 0.3143 L-isoleucine + 0.020024 potassium + 0.40383 L-leucine + 0.37621 L-lysinium(1+) + 0.13191 L-methionine + 0.020024 magnesium + 0.020024 Mn2+ + 0.020024 Nicotinamide adenine dinucleotide + 0.020024 Nicotinamide adenine dinucleotide phosphate + 0.20477 L-phenylalanine + 0.18715 L-proline + Protein biosynthesis + 0.020024 Pyridoxal 5-phosphate + 0.020024 Riboflavin + RNA transcription + 0.25191 L-serine + 0.020024 sulfate + 0.016391 minor teichoic acid (acetylgalactosamine glucose phosphate, n=30) + 0.21715 L-threonine + 0.063336 L-tryptophan + 0.12905 L-tyrosine + 0.016391 Undecaprenyl diphosphate + 0.043607 UTP + 0.35763 L-valine + 0.020024 Zinc => 0.016391 Peptidoglycan polymer (n-1 subunits) + 40 ADP + 0.020024 apoprotein + Produced biomass + 40 proton + 39.98 hydrogenphosphate + 0.16341 Diphosphate